# Cardiolipin Biosynthesis CL(i-12:0/17:0/19:0/23:0) (SMP0665186)

Organism: Rattus norvegicus
Category: Metabolite Pathway / Metabolic
Propagated by homology from SMP0224677

## Summary
Cardiolipin (CL) is an important component of the inner mitochondrial membrane where it constitutes about 20% of the total lipid composition. It is essential for the optimal function of numerous enzymes that are involved in mitochondrial energy metabolism (Wikipedia). Cardiolipin biosynthesis occurs mainly in the mitochondria, but there also exists an alternative synthesis route for CDP-diacylglycerol that takes place in the endoplasmic reticulum. This second route may supplement this pathway. All membrane-localized enzymes are coloured dark green in the image. First, dihydroxyacetone phosphate (or glycerone phosphate) from glycolysis is used by the cytosolic enzyme glycerol-3-phosphate dehydrogenase [NAD(+)] to synthesize sn-glycerol 3-phosphate. Second, the mitochondrial outer membrane enzyme glycerol-3-phosphate acyltransferase esterifies an acyl-group to the sn-1 position of sn-glycerol 3-phosphate to form 1-acyl-sn-glycerol 3-phosphate (lysophosphatidic acid or LPA). Third, the enzyme 1-acyl-sn-glycerol-3-phosphate acyltransferase converts LPA into phosphatidic acid (PA or 1,2-diacyl-sn-glycerol 3-phosphate) by esterifying an acyl-group to the sn-2 position of the glycerol backbone. PA is then transferred to the inner mitochondrial membrane to continue cardiolipin synthesis. Fourth, magnesium-dependent phosphatidate cytidylyltransferase catalyzes the conversion of PA into CDP-diacylglycerol. Fifth, CDP-diacylglycerol--glycerol-3-phosphate 3-phosphatidyltransferase synthesizes phosphatidylglycerophosphate (PGP). Sixth, phosphatidylglycerophosphatase and protein-tyrosine phosphatase dephosphorylates PGP to form phosphatidylglycerol (PG). Last, cardiolipin synthase catalyzes the synthesis of cardiolipin by transferring a phosphatidyl group from a second CDP-diacylglycerol to PG. It requires a divalent metal cation cofactor.

## References
PMID 15057822, PMID 22673903, PMID 15489334, PMID 15632090